Complex alcohol metabolism in Saccharomyces cerevisiae S288C
Subsystem of The Consensus Genome-Scale Metabolic Model of Yeast (hongzhonglu/AlphaGEM), a genome-scale metabolic model of Saccharomyces cerevisiae S288C. It holds 21 reactions and 16 genes.

reaction | equation | compartment | EC | gene rule | PMID
3-isopropylmalate 3-methyltransferase | (2R,3S)-3-isopropylmalate + S-adenosyl-L-methionine → 3-hydroxy-2-isopropyl-4-methoxy-4-oxobutanoate + S-adenosyl-L-homocysteine | cytoplasm | 2.1.1.145 | TMT1 [YER175C] | 15147181
3-methyl-2-oxobutanoate decarboxylase | 3-methyl-2-oxobutanoate + H+ → CO2 + isobutyraldehyde | cytoplasm | 4.1.1.-, 4.1.1.1, 4.1.1.43, 4.1.1.74 | PDC6 [YGR087C] or PDC1 [YLR044C] or PDC5 [YLR134W] | 12902239
aldehyde dehydrogenase (isobutyl alcohol, NAD) | H+ + isobutyraldehyde + NADH → isobutanol + NAD | cytoplasm | 1.1.1.-, 1.1.1.1, 1.1.1.284 | ADH5 [YBR145W] or SFA1 [YDL168W] or ADH1 [YOL086C] | 12702265
alcohol acetyltransferase (isobutyl alcohol) | acetyl-CoA + isobutanol → CoA + isobutyl acetate | cytoplasm | 2.3.1.84 | ATF2 [YGR177C] or ATF1 [YOR377W] | 12957907
isobutyl acetate-hydrolyzing esterase | H2O + isobutyl acetate → acetate + H+ + isobutanol | cytoplasm | 3.1.-.- | IAH1 [YOR126C] | 10855721
aldehyde dehydrogenase (isobutyl alcohol, NADP) | H+ + isobutyraldehyde + NADPH → isobutanol + NADP(+) | cytoplasm | 1.1.1.2 | ADH7 [YCR105W] or ADH6 [YMR318C] | 11742541, 12423374
3-methyl-2-oxopentanoate decarboxylase | (S)-3-methyl-2-oxopentanoate + H+ → 2-methylbutanal + CO2 | cytoplasm | 4.1.1.-, 4.1.1.1, 4.1.1.43, 4.1.1.74 | THI3 [YDL080C] or PDC6 [YGR087C] or PDC1 [YLR044C] or PDC5 [YLR134W] | 12902239
aldehyde dehydrogenase (2-methylbutanol, NAD) | 2-methylbutanal + H+ + NADH → 2-methylbutanol + NAD | cytoplasm | 1.1.1.-, 1.1.1.1, 1.1.1.284 | ADH5 [YBR145W] or SFA1 [YDL168W] or ADH1 [YOL086C] | 12702265
alcohol acetyltransferase (2-methylbutanol) | 2-methylbutanol + acetyl-CoA → 2-methylbutyl acetate + CoA | cytoplasm | 2.3.1.84 | ATF2 [YGR177C] or ATF1 [YOR377W] | 12957907
aldehyde dehydrogenase (2-methylbutanol, NADP) | 2-methylbutanal + H+ + NADPH → 2-methylbutanol + NADP(+) | cytoplasm | 1.1.1.-, 1.1.1.2 | ADH7 [YCR105W] or YPR1 [YDR368W] or ADH6 [YMR318C] | 12210903, 12423374
4-methyl-2-oxopentanoate decarboxylase | 4-methyl-2-oxopentanoate + H+ → 3-methylbutanal + CO2 | cytoplasm | 4.1.1.- | THI3 [YDL080C] | 12902239
aldehyde dehydrogenase (isoamyl alcohol, NAD) | 3-methylbutanal + H+ + NADH → isoamylol + NAD | cytoplasm | 1.1.1.-, 1.1.1.1, 1.1.1.284 | ADH5 [YBR145W] or SFA1 [YDL168W] or ADH1 [YOL086C] | 12702265
alcohol acetyltransferase (isoamyl alcohol) | acetyl-CoA + isoamylol → CoA + isoamyl acetate | cytoplasm | 2.3.1.84 | ATF2 [YGR177C] or ATF1 [YOR377W] | 12957907
isoamyl acetate-hydrolyzing esterase | H2O + isoamyl acetate → acetate + H+ + isoamylol | cytoplasm | 3.1.-.- | IAH1 [YOR126C] | 10855721
aldehyde dehydrogenase (isoamyl alcohol, NADP) | 3-methylbutanal + H+ + NADPH → isoamylol + NADP(+) | cytoplasm | 1.1.1.2 | ADH7 [YCR105W] or ADH6 [YMR318C] | 11742541, 12423374
alcohol acetyltransferase (phenylethanol alcohol) | 2-phenylethanol + acetyl-CoA → CoA + phenethyl acetate | cytoplasm | 2.3.1.84 | ATF2 [YGR177C] or ATF1 [YOR377W] | 12957907
aldehyde dehydrogenase (2-methylbutanol, NAD) | 2-methylbutanal + H+ + NADH → 2-methylbutanol + NAD | mitochondrion | 1.1.1.1 | ADH4 [YGL256W] or ADH3 [YMR083W] | 12499363
aldehyde dehydrogenase (isoamyl alcohol, NAD) | 3-methylbutanal + H+ + NADH → isoamylol + NAD | mitochondrion | 1.1.1.1 | ADH4 [YGL256W] or ADH3 [YMR083W] | 12499363
aldehyde dehydrogenase (isobutyl alcohol, NAD) | H+ + isobutyraldehyde + NADH → isobutanol + NAD | mitochondrion | 1.1.1.1 | ADH4 [YGL256W] or ADH3 [YMR083W] | 12499363
alcohol acetyltransferase (ethanol) | acetyl-CoA + ethanol → CoA + ethyl acetate | cytoplasm | 2.3.1.84 | ATF2 [YGR177C] or ATF1 [YOR377W] | 12957907
ethyl acetate-hydrolyzing esterase | ethyl acetate + H2O → acetate + ethanol + H+ | cytoplasm | 3.1.-.- | IAH1 [YOR126C] | 10855721

Genes: TMT1, PDC6, PDC1, PDC5, THI3, ATF2, ATF1, ADH5, SFA1, ADH1, ADH4, ADH3, ADH7, YPR1, ADH6, IAH1